Ether lipid metabolism in Listeria monocytogenes serotype 4b str. LL195
Subsystem of Path2Models BMID000000142225, a genome-scale metabolic model of Listeria monocytogenes serotype 4b str. LL195. It holds 2 reactions and 1 gene.
The model assigns no subsystems; reactions are grouped by the KEGG pathway of their KEGG reaction, so a group may be only a fragment of its pathway. Arrows are two-way because the pipeline did not curate directions.

1. Plasmenylethanolamine ethanolamine phosphohydrolase, EC 3.1.4.3
   H(+) + phosphoethanolamine + 1-O-(alk-1-enyl)-2-O-acylglycerol ⇌ 1-(alk-1-enyl)-2-acyl-sn-glycero-3-phosphoethanolamine + H2O  (intracellular)
   Genes: BN389_02190

2. R07384, EC 2.7.8.1
   H(+) + 1-(alk-1-enyl)-2-acyl-sn-glycero-3-phosphoethanolamine + CMP ⇌ 1-O-(alk-1-enyl)-2-O-acylglycerol + CDP-ethanolamine(1-)  (intracellular)
   Genes: BN389_02190